Pathway: RNA polymerase - Chlamydia trachomatis L2/434/Bu(i)
KEGG pathway ctli03020
Organism: Chlamydia trachomatis L2/434/Bu(i) (Prokaryotes > Bacteria > Chlamydiota > Chlamydia)
Derived from the reference map by orthology, which does not show that the pathway is active here.
Only part of this genome's gene assignments is listed here.
Class: Genetic Information Processing > Transcription

[Genes]
- CTLINITIAL_04010: DNA-directed RNA polymerase subunit alpha [K03040; EC 2.7.7.6]
- CTLINITIAL_02955: DNA-directed RNA polymerase subunit beta [K03043; EC 2.7.7.6]
- CTLINITIAL_02950: DNA-directed RNA polymerase subunit beta' [K03046; EC 2.7.7.6]
